A KEGG organism pathway
Organism: Xanthomonas bundabergensis (Prokaryotes > Bacteria > other Gammaproteobacteria > Xanthomonas)
Genes are placed on KEGG's reference pathway by orthology. The organism may not use every step.
Only part of this genome's gene assignments is listed here. (part 1 of 5)

## Reaction sequence 1 (genes listed for only part of it)
Step 1: Acetyl-[acyl-carrier protein] + Malonyl-[acyl-carrier protein] <=> Acetoacetyl-[acp]. Acetyl-[acyl-carrier protein] + Malonyl-[acyl-carrier protein] <=> Acetoacetyl-[acp] + CO2 + Acyl-carrier protein (R04355, EC 2.3.1.179). Catalysed by 3-oxoacyl-[acyl-carrier-protein] synthase II: fabF (AB3X10_16970).
Step 2: Acetoacetyl-[acp] <=> (3R)-3-Hydroxybutanoyl-[acyl-carrier protein]. Reaction R04533.
Step 3: (3R)-3-Hydroxybutanoyl-[acyl-carrier protein] <=> But-2-enoyl-[acyl-carrier protein]. (3R)-3-Hydroxybutanoyl-[acyl-carrier protein] <=> But-2-enoyl-[acyl-carrier protein] + H2O (R04428, EC 4.2.1.59). Catalysed by 3-hydroxyacyl-[acyl-carrier protein] dehydratase / trans-2-decenoyl-[acyl-carrier protein] isomerase: fabA (AB3X10_19300); 3-hydroxyacyl-[acyl-carrier-protein] dehydratase: fabZ (AB3X10_08270).
Step 4: But-2-enoyl-[acyl-carrier protein] <=> Butyryl-[acp]. Butyryl-[acp] + NAD+ <=> But-2-enoyl-[acyl-carrier protein] + NADH + H+ (R04429, EC 1.3.1.9). Catalysed by enoyl-[acyl-carrier protein] reductase / trans-2-enoyl-CoA reductase (NAD+): fabV (AB3X10_00230).
Step 5: Butyryl-[acp] + Malonyl-[acyl-carrier protein] <=> 3-Oxohexanoyl-[acp]. Butyryl-[acp] + Malonyl-[acyl-carrier protein] <=> 3-Oxohexanoyl-[acp] + CO2 + Acyl-carrier protein (R04952, EC 2.3.1.179). Catalysed by 3-oxoacyl-[acyl-carrier-protein] synthase II: fabF.
Step 6: 3-Oxohexanoyl-[acp] <=> (3R)-3-Hydroxyhexanoyl-[acyl-carrier protein]. Reaction R04953.
Step 7: (3R)-3-Hydroxyhexanoyl-[acyl-carrier protein] <=> trans-Hex-2-enoyl-[acp]. (3R)-3-Hydroxyhexanoyl-[acyl-carrier protein] <=> trans-Hex-2-enoyl-[acp] + H2O (R04954, EC 4.2.1.59). Catalysed by 3-hydroxyacyl-[acyl-carrier protein] dehydratase / trans-2-decenoyl-[acyl-carrier protein] isomerase: fabA; 3-hydroxyacyl-[acyl-carrier-protein] dehydratase: fabZ.
Step 8: trans-Hex-2-enoyl-[acp] <=> Hexanoyl-[acp]. Hexanoyl-[acp] + NAD+ <=> trans-Hex-2-enoyl-[acp] + NADH + H+ (R04955, EC 1.3.1.9). Catalysed by enoyl-[acyl-carrier protein] reductase / trans-2-enoyl-CoA reductase (NAD+): fabV.
Step 9: Hexanoyl-[acp] + Malonyl-[acyl-carrier protein] <=> 3-Oxooctanoyl-[acp]. Hexanoyl-[acp] + Malonyl-[acyl-carrier protein] <=> 3-Oxooctanoyl-[acp] + CO2 + Acyl-carrier protein (R04957, EC 2.3.1.179). Catalysed by 3-oxoacyl-[acyl-carrier-protein] synthase II: fabF.
Step 10: 3-Oxooctanoyl-[acp] <=> (3R)-3-Hydroxyoctanoyl-[acyl-carrier protein]. Reaction R04536.
Step 11: (3R)-3-Hydroxyoctanoyl-[acyl-carrier protein] <=> trans-Oct-2-enoyl-[acp]. (3R)-3-Hydroxyoctanoyl-[acyl-carrier protein] <=> trans-Oct-2-enoyl-[acp] + H2O (R04537, EC 4.2.1.59). Catalysed by 3-hydroxyacyl-[acyl-carrier protein] dehydratase / trans-2-decenoyl-[acyl-carrier protein] isomerase: fabA; 3-hydroxyacyl-[acyl-carrier-protein] dehydratase: fabZ.
Step 12: trans-Oct-2-enoyl-[acp] <=> Octanoyl-[acp]. Octanoyl-[acp] + NAD+ <=> trans-Oct-2-enoyl-[acp] + NADH + H+ (R04958, EC 1.3.1.9). Catalysed by enoyl-[acyl-carrier protein] reductase / trans-2-enoyl-CoA reductase (NAD+): fabV.
Step 13: Octanoyl-[acp] + Malonyl-[acyl-carrier protein] <=> 3-Oxodecanoyl-[acp]. Octanoyl-[acp] + Malonyl-[acyl-carrier protein] <=> 3-Oxodecanoyl-[acp] + CO2 + Acyl-carrier protein (R04960, EC 2.3.1.179). Catalysed by 3-oxoacyl-[acyl-carrier-protein] synthase II: fabF.
Step 14: 3-Oxodecanoyl-[acp] <=> (3R)-3-Hydroxydecanoyl-[acyl-carrier protein]. Reaction R04534.
Step 15: (3R)-3-Hydroxydecanoyl-[acyl-carrier protein] <=> trans-Dec-2-enoyl-[acp]. (3R)-3-Hydroxydecanoyl-[acyl-carrier protein] <=> trans-Dec-2-enoyl-[acp] + H2O (R04535, EC 4.2.1.59). Catalysed by 3-hydroxyacyl-[acyl-carrier protein] dehydratase / trans-2-decenoyl-[acyl-carrier protein] isomerase: fabA; 3-hydroxyacyl-[acyl-carrier-protein] dehydratase: fabZ.
Step 16: trans-Dec-2-enoyl-[acp] <=> Decanoyl-[acp]. Decanoyl-[acp] + NAD+ <=> trans-Dec-2-enoyl-[acp] + NADH + H+ (R04961, EC 1.3.1.9). Catalysed by enoyl-[acyl-carrier protein] reductase / trans-2-enoyl-CoA reductase (NAD+): fabV.
Step 17: Decanoyl-[acp] + Malonyl-[acyl-carrier protein] <=> 3-Oxododecanoyl-[acp]. Decanoyl-[acp] + Malonyl-[acyl-carrier protein] <=> 3-Oxododecanoyl-[acp] + CO2 + Acyl-carrier protein (R04963, EC 2.3.1.179). Catalysed by 3-oxoacyl-[acyl-carrier-protein] synthase II: fabF.
Step 18: 3-Oxododecanoyl-[acp] <=> (3R)-3-Hydroxydodecanoyl-[acyl-carrier protein]. Reaction R04964.
Step 19: (3R)-3-Hydroxydodecanoyl-[acyl-carrier protein] <=> trans-Dodec-2-enoyl-[acp]. (3R)-3-Hydroxydodecanoyl-[acyl-carrier protein] <=> trans-Dodec-2-enoyl-[acp] + H2O (R04965, EC 4.2.1.59). Catalysed by 3-hydroxyacyl-[acyl-carrier protein] dehydratase / trans-2-decenoyl-[acyl-carrier protein] isomerase: fabA; 3-hydroxyacyl-[acyl-carrier-protein] dehydratase: fabZ.
Step 20: trans-Dodec-2-enoyl-[acp] <=> Dodecanoyl-[acyl-carrier protein]. Dodecanoyl-[acyl-carrier protein] + NAD+ <=> trans-Dodec-2-enoyl-[acp] + NADH + H+ (R04724, EC 1.3.1.9). Catalysed by enoyl-[acyl-carrier protein] reductase / trans-2-enoyl-CoA reductase (NAD+): fabV.
Step 21: Dodecanoyl-[acyl-carrier protein] + Malonyl-[acyl-carrier protein] <=> 3-Oxotetradecanoyl-[acp]. Dodecanoyl-[acyl-carrier protein] + Malonyl-[acyl-carrier protein] <=> 3-Oxotetradecanoyl-[acp] + CO2 + Acyl-carrier protein (R04726, EC 2.3.1.179). Catalysed by 3-oxoacyl-[acyl-carrier-protein] synthase II: fabF.
Step 22: 3-Oxotetradecanoyl-[acp] <=> (3R)-3-Hydroxytetradecanoyl-[acyl-carrier protein]. Reaction R04566.
Step 23: (3R)-3-Hydroxytetradecanoyl-[acyl-carrier protein] <=> trans-Tetradec-2-enoyl-[acp]. (3R)-3-Hydroxytetradecanoyl-[acyl-carrier protein] <=> trans-Tetradec-2-enoyl-[acp] + H2O (R04568, EC 4.2.1.59). Catalysed by 3-hydroxyacyl-[acyl-carrier protein] dehydratase / trans-2-decenoyl-[acyl-carrier protein] isomerase: fabA; 3-hydroxyacyl-[acyl-carrier-protein] dehydratase: fabZ.
Step 24: trans-Tetradec-2-enoyl-[acp] <=> Tetradecanoyl-[acp]. Tetradecanoyl-[acp] + NAD+ <=> trans-Tetradec-2-enoyl-[acp] + NADH + H+ (R04966, EC 1.3.1.9). Catalysed by enoyl-[acyl-carrier protein] reductase / trans-2-enoyl-CoA reductase (NAD+): fabV.
Step 25: Tetradecanoyl-[acp] + Malonyl-[acyl-carrier protein] <=> 3-Oxohexadecanoyl-[acp]. Tetradecanoyl-[acp] + Malonyl-[acyl-carrier protein] <=> 3-Oxohexadecanoyl-[acp] + CO2 + Acyl-carrier protein (R04968, EC 2.3.1.179). Catalysed by 3-oxoacyl-[acyl-carrier-protein] synthase II: fabF.
Step 26: 3-Oxohexadecanoyl-[acp] <=> (3R)-3-Hydroxypalmitoyl-[acyl-carrier protein]. Reaction R04543.
Step 27: (3R)-3-Hydroxypalmitoyl-[acyl-carrier protein] <=> trans-Hexadec-2-enoyl-[acp]. (3R)-3-Hydroxypalmitoyl-[acyl-carrier protein] <=> trans-Hexadec-2-enoyl-[acp] + H2O (R04544, EC 4.2.1.59). Catalysed by 3-hydroxyacyl-[acyl-carrier protein] dehydratase / trans-2-decenoyl-[acyl-carrier protein] isomerase: fabA; 3-hydroxyacyl-[acyl-carrier-protein] dehydratase: fabZ.
Step 28: trans-Hexadec-2-enoyl-[acp] <=> Hexadecanoyl-[acp]. Hexadecanoyl-[acp] + NAD+ <=> trans-Hexadec-2-enoyl-[acp] + NADH + H+ (R04969, EC 1.3.1.9). Catalysed by enoyl-[acyl-carrier protein] reductase / trans-2-enoyl-CoA reductase (NAD+): fabV.

## Reaction sequence 2
Step 1: 5-Phospho-alpha-D-ribose 1-diphosphate <=> 1-(5-Phospho-D-ribosyl)-ATP. 1-(5-Phospho-D-ribosyl)-ATP + Diphosphate <=> ATP + 5-Phospho-alpha-D-ribose 1-diphosphate (R01071, EC 2.4.2.17). Catalysed by ATP phosphoribosyltransferase: hisG (AB3X10_12520).
Step 2: 1-(5-Phospho-D-ribosyl)-ATP <=> Phosphoribosyl-AMP. 1-(5-Phospho-D-ribosyl)-ATP + H2O <=> Phosphoribosyl-AMP + Diphosphate (R04035, EC 3.6.1.31). Catalysed by phosphoribosyl-AMP cyclohydrolase / phosphoribosyl-ATP pyrophosphohydrolase: hisIE (AB3X10_12485).
Step 3: Phosphoribosyl-AMP <=> 5-(5-Phospho-D-ribosylaminoformimino)-1-(5-phosphoribosyl)-imidazole-4-carboxamide. Phosphoribosyl-AMP + H2O <=> 5-(5-Phospho-D-ribosylaminoformimino)-1-(5-phosphoribosyl)-imidazole-4-carboxamide (R04037, EC 3.5.4.19). Catalysed by phosphoribosyl-AMP cyclohydrolase / phosphoribosyl-ATP pyrophosphohydrolase: hisIE.
Step 4: 5-(5-Phospho-D-ribosylaminoformimino)-1-(5-phosphoribosyl)-imidazole-4-carboxamide <=> N-(5'-Phospho-D-1'-ribulosylformimino)-5-amino-1-(5''-phospho-D-ribosyl)-4-imidazolecarboxamide (R04640, EC 5.3.1.16). Catalysed by phosphoribosylformimino-5-aminoimidazole carboxamide ribotide isomerase: hisA (AB3X10_12495).
Step 5: N-(5'-Phospho-D-1'-ribulosylformimino)-5-amino-1-(5''-phospho-D-ribosyl)-4-imidazolecarboxamide <=> D-erythro-1-(Imidazol-4-yl)glycerol 3-phosphate. N-(5'-Phospho-D-1'-ribulosylformimino)-5-amino-1-(5''-phospho-D-ribosyl)-4-imidazolecarboxamide + L-Glutamine <=> D-erythro-1-(Imidazol-4-yl)glycerol 3-phosphate + 1-(5'-Phosphoribosyl)-5-amino-4-imidazolecarboxamide + L-Glutamate (R04558, EC 4.3.2.10). Catalysed by imidazole glycerol-phosphate synthase subunit HisF: hisF (AB3X10_12490); imidazole glycerol-phosphate synthase subunit HisH: hisH (AB3X10_12500).
Step 6: D-erythro-1-(Imidazol-4-yl)glycerol 3-phosphate <=> 3-(Imidazol-4-yl)-2-oxopropyl phosphate. D-erythro-1-(Imidazol-4-yl)glycerol 3-phosphate <=> 3-(Imidazol-4-yl)-2-oxopropyl phosphate + H2O (R03457, EC 4.2.1.19). Catalysed by imidazoleglycerol-phosphate dehydratase / histidinol-phosphatase: hisB (AB3X10_12505).
Step 7: 3-(Imidazol-4-yl)-2-oxopropyl phosphate <=> L-Histidinol phosphate. L-Histidinol phosphate + 2-Oxoglutarate <=> 3-(Imidazol-4-yl)-2-oxopropyl phosphate + L-Glutamate (R03243, EC 2.6.1.9). Catalysed by histidinol-phosphate aminotransferase: AB3X10_04850.
Step 8: L-Histidinol phosphate <=> L-Histidinol. L-Histidinol phosphate + H2O <=> L-Histidinol + Orthophosphate (R03013, EC 3.1.3.15). Catalysed by imidazoleglycerol-phosphate dehydratase / histidinol-phosphatase: hisB.
Step 9: L-Histidinol <=> L-Histidinal. L-Histidinol + NAD+ <=> L-Histidinal + NADH + H+ (R03012, EC 1.1.1.23). Catalysed by histidinol dehydrogenase: hisD (AB3X10_12515).
Step 10: L-Histidinal <=> L-Histidine. L-Histidinal + H2O + NAD+ <=> L-Histidine + NADH + H+ (R01163, EC 1.1.1.23). Catalysed by histidinol dehydrogenase: hisD.

## Reaction sequence 3 (genes listed for only part of it)
Step 1: Pyruvate <=> (S)-2-Acetolactate. (S)-2-Acetolactate + CO2 <=> 2 Pyruvate (R00226, EC 2.2.1.6). Catalysed by acetolactate synthase I/II/III large subunit: ilvG (AB3X10_04645).
Step 2: (S)-2-Acetolactate <=> 3-Hydroxy-3-methyl-2-oxobutanoic acid (R05071, EC 1.1.1.86). Catalysed by ketol-acid reductoisomerase: ilvC (AB3X10_04650).
Step 3: 3-Hydroxy-3-methyl-2-oxobutanoic acid => (R)-2,3-Dihydroxy-3-methylbutanoate. (R)-2,3-Dihydroxy-3-methylbutanoate + NADP+ <=> 3-Hydroxy-3-methyl-2-oxobutanoic acid + NADPH + H+ (R04440, EC 1.1.1.86). Catalysed by ketol-acid reductoisomerase: ilvC.
- Alternative to steps 2-3: (S)-2-Acetolactate => (R)-2,3-Dihydroxy-3-methylbutanoate. (R)-2,3-Dihydroxy-3-methylbutanoate + NADP+ <=> (S)-2-Acetolactate + NADPH + H+ (R04439, EC 1.1.1.86). Catalysed by ketol-acid reductoisomerase: ilvC.
Step 4: (R)-2,3-Dihydroxy-3-methylbutanoate <=> 3-Methyl-2-oxobutanoic acid. (R)-2,3-Dihydroxy-3-methylbutanoate <=> 3-Methyl-2-oxobutanoic acid + H2O (R04441, EC 4.2.1.9). Catalysed by dihydroxy-acid dehydratase: ilvD (AB3X10_02055).
Step 5: 3-Methyl-2-oxobutanoic acid <=> L-Valine. Reaction R01214.
Step 6: New starting compound: 2-Oxobutanoate <=> (S)-2-Aceto-2-hydroxybutanoate. Pyruvate + 2-Oxobutanoate <=> (S)-2-Aceto-2-hydroxybutanoate + CO2 (R08648, EC 2.2.1.6). Catalysed by acetolactate synthase I/II/III large subunit: ilvG.
Step 7: (S)-2-Aceto-2-hydroxybutanoate <=> (R)-3-Hydroxy-3-methyl-2-oxopentanoate (R05069, EC 1.1.1.86). Catalysed by ketol-acid reductoisomerase: ilvC.
Step 8: (R)-3-Hydroxy-3-methyl-2-oxopentanoate => (R)-2,3-Dihydroxy-3-methylpentanoate. (R)-2,3-Dihydroxy-3-methylpentanoate + NADP+ <=> (R)-3-Hydroxy-3-methyl-2-oxopentanoate + NADPH + H+ (R05068, EC 1.1.1.86). Catalysed by ketol-acid reductoisomerase: ilvC.
Step 9: (R)-2,3-Dihydroxy-3-methylpentanoate <=> (S)-3-Methyl-2-oxopentanoic acid. (R)-2,3-Dihydroxy-3-methylpentanoate <=> (S)-3-Methyl-2-oxopentanoic acid + H2O (R05070, EC 4.2.1.9). Catalysed by dihydroxy-acid dehydratase: ilvD.
Step 10: (S)-3-Methyl-2-oxopentanoic acid <=> L-Isoleucine. Reaction R02199.

## Reaction sequence 4 (genes listed for only part of it)
Step 1: 5-Phospho-alpha-D-ribose 1-diphosphate + L-Glutamine <=> 5-Phosphoribosylamine. 5-Phosphoribosylamine + Diphosphate + L-Glutamate <=> L-Glutamine + 5-Phospho-alpha-D-ribose 1-diphosphate + H2O (R01072, EC 2.4.2.14). Catalysed by amidophosphoribosyltransferase: purF (AB3X10_17315).
Step 2: 5-Phosphoribosylamine <=> 5'-Phosphoribosylglycinamide. ATP + 5-Phosphoribosylamine + Glycine <=> ADP + Orthophosphate + 5'-Phosphoribosylglycinamide (R04144, EC 6.3.4.13). Catalysed by phosphoribosylamine---glycine ligase: purD (AB3X10_20620).
Step 3: 5'-Phosphoribosylglycinamide <=> 5'-Phosphoribosyl-N-formylglycinamide. 10-Formyltetrahydrofolate + 5'-Phosphoribosylglycinamide <=> Tetrahydrofolate + 5'-Phosphoribosyl-N-formylglycinamide (R04325, EC 2.1.2.2). Catalysed by phosphoribosylglycinamide formyltransferase 1: purN (AB3X10_07225).
Step 4: 5'-Phosphoribosyl-N-formylglycinamide <=> 2-(Formamido)-N1-(5'-phosphoribosyl)acetamidine. ATP + 5'-Phosphoribosyl-N-formylglycinamide + L-Glutamine + H2O <=> ADP + Orthophosphate + 2-(Formamido)-N1-(5'-phosphoribosyl)acetamidine + L-Glutamate (R04463, EC 6.3.5.3). Catalysed by phosphoribosylformylglycinamidine synthase: purL (AB3X10_18915).
Step 5: 2-(Formamido)-N1-(5'-phosphoribosyl)acetamidine <=> Aminoimidazole ribotide. ATP + 2-(Formamido)-N1-(5'-phosphoribosyl)acetamidine <=> ADP + Orthophosphate + Aminoimidazole ribotide (R04208, EC 6.3.3.1). Catalysed by phosphoribosylformylglycinamidine cyclo-ligase: purM (AB3X10_07240).
Step 6: Aminoimidazole ribotide <=> 5-Carboxyamino-1-(5-phospho-D-ribosyl)imidazole. Reaction R07404.
Step 7: 5-Carboxyamino-1-(5-phospho-D-ribosyl)imidazole <=> 1-(5-Phospho-D-ribosyl)-5-amino-4-imidazolecarboxylate (R07405, EC 5.4.99.18). Catalysed by 5-(carboxyamino)imidazole ribonucleotide mutase: purE (AB3X10_09030).
Step 8: 1-(5-Phospho-D-ribosyl)-5-amino-4-imidazolecarboxylate <=> 1-(5'-Phosphoribosyl)-5-amino-4-(N-succinocarboxamide)-imidazole. Reaction R04591.
Step 9: 1-(5'-Phosphoribosyl)-5-amino-4-(N-succinocarboxamide)-imidazole <=> 1-(5'-Phosphoribosyl)-5-amino-4-imidazolecarboxamide. 1-(5'-Phosphoribosyl)-5-amino-4-(N-succinocarboxamide)-imidazole <=> Fumarate + 1-(5'-Phosphoribosyl)-5-amino-4-imidazolecarboxamide (R04559, EC 4.3.2.2). Catalysed by adenylosuccinate lyase: purB (AB3X10_10050).
Step 10: 1-(5'-Phosphoribosyl)-5-amino-4-imidazolecarboxamide <=> 1-(5'-Phosphoribosyl)-5-formamido-4-imidazolecarboxamide. 10-Formyltetrahydrofolate + 1-(5'-Phosphoribosyl)-5-amino-4-imidazolecarboxamide <=> Tetrahydrofolate + 1-(5'-Phosphoribosyl)-5-formamido-4-imidazolecarboxamide (R04560, EC 2.1.2.3). Catalysed by phosphoribosylaminoimidazolecarboxamide formyltransferase / IMP cyclohydrolase: purH (AB3X10_20610).
Step 11: 1-(5'-Phosphoribosyl)-5-formamido-4-imidazolecarboxamide <=> IMP. IMP + H2O <=> 1-(5'-Phosphoribosyl)-5-formamido-4-imidazolecarboxamide (R01127, EC 3.5.4.10). Catalysed by phosphoribosylaminoimidazolecarboxamide formyltransferase / IMP cyclohydrolase: purH.

## Reaction sequence 5 (genes listed for only part of it)
Step 1: L-Glutamate <=> L-Glutamyl-tRNA(Glu). tRNA(Glu) + L-Glutamate + ATP <=> L-Glutamyl-tRNA(Glu) + Diphosphate + AMP (R05578, EC 6.1.1.17). Catalysed by glutamyl-tRNA synthetase: gltX (AB3X10_07825).
Step 2: L-Glutamyl-tRNA(Glu) <=> (S)-4-Amino-5-oxopentanoate. L-Glutamyl-tRNA(Glu) + NADPH + H+ <=> (S)-4-Amino-5-oxopentanoate + tRNA(Glu) + NADP+ (R04109, EC 1.2.1.70). Catalysed by glutamyl-tRNA reductase: hemA (AB3X10_17830).
Step 3: (S)-4-Amino-5-oxopentanoate <=> 5-Aminolevulinate. Reaction R02272.
Step 4: 5-Aminolevulinate <=> Porphobilinogen. 2 5-Aminolevulinate <=> Porphobilinogen + 2 H2O (R00036, EC 4.2.1.24). Catalysed by porphobilinogen synthase: hemB (AB3X10_01830).
Step 5: Porphobilinogen <=> Hydroxymethylbilane. 4 Porphobilinogen + H2O <=> Hydroxymethylbilane + 4 Ammonia (R00084, EC 2.5.1.61). Catalysed by hydroxymethylbilane synthase: hemC (AB3X10_03655).
Step 6: Hydroxymethylbilane <=> Uroporphyrinogen III. Reaction R03165.
Step 7: Uroporphyrinogen III <=> Coproporphyrinogen III. Uroporphyrinogen III <=> Coproporphyrinogen III + 4 CO2 (R03197, EC 4.1.1.37). Catalysed by uroporphyrinogen decarboxylase: hemE (AB3X10_06880).
Step 8: Coproporphyrinogen III <=> Protoporphyrinogen IX. Coproporphyrinogen III + Oxygen <=> Protoporphyrinogen IX + 2 CO2 + 2 H2O (R03220, EC 1.3.3.3). Catalysed by coproporphyrinogen III oxidase: hemF (AB3X10_22170). Alternatively: Coproporphyrinogen III + 2 S-Adenosyl-L-methionine <=> Protoporphyrinogen IX + 2 CO2 + 2 L-Methionine + 2 5'-Deoxyadenosine (R06895, EC 1.3.98.3). Catalysed by oxygen-independent coproporphyrinogen III oxidase: hemN (AB3X10_13560).
Step 9: Protoporphyrinogen IX <=> Protoporphyrin. Reaction R03222 or R09489 or R12605.
Step 10: Protoporphyrin <=> Heme. Protoporphyrin + Fe2+ <=> Heme + 2 H+ (R00310, EC 4.98.1.1). Catalysed by protoporphyrin/coproporphyrin ferrochelatase: hemH (AB3X10_23000).

## Reaction sequence 6
Step 1: GTP <=> Formamidopyrimidine nucleoside triphosphate. GTP + H2O <=> Formamidopyrimidine nucleoside triphosphate (R00428, EC 3.5.4.16). Catalysed by GTP cyclohydrolase IA: folE (AB3X10_00820); GTP cyclohydrolase IB: folE2 (AB3X10_12700).
Step 2: Formamidopyrimidine nucleoside triphosphate <=> 2,5-Diaminopyrimidine nucleoside triphosphate. Formamidopyrimidine nucleoside triphosphate + H2O <=> 2,5-Diaminopyrimidine nucleoside triphosphate + Formate (R05046, EC 3.5.4.16). Catalysed by GTP cyclohydrolase IA: folE; GTP cyclohydrolase IB: folE2.
Step 3: 2,5-Diaminopyrimidine nucleoside triphosphate <=> 2,5-Diamino-6-(5'-triphosphoryl-3',4'-trihydroxy-2'-oxopentyl)-amino-4-oxopyrimidine (R05048, EC 3.5.4.16). Catalysed by GTP cyclohydrolase IA: folE; GTP cyclohydrolase IB: folE2.
Step 4: 2,5-Diamino-6-(5'-triphosphoryl-3',4'-trihydroxy-2'-oxopentyl)-amino-4-oxopyrimidine <=> 7,8-Dihydroneopterin 3'-triphosphate. 7,8-Dihydroneopterin 3'-triphosphate + H2O <=> 2,5-Diamino-6-(5'-triphosphoryl-3',4'-trihydroxy-2'-oxopentyl)-amino-4-oxopyrimidine (R04639, EC 3.5.4.16). Catalysed by GTP cyclohydrolase IA: folE; GTP cyclohydrolase IB: folE2.
Step 5: 7,8-Dihydroneopterin 3'-triphosphate <=> 6-Carboxy-5,6,7,8-tetrahydropterin. 7,8-Dihydroneopterin 3'-triphosphate + H2O <=> 6-Carboxy-5,6,7,8-tetrahydropterin + Acetaldehyde + Triphosphate (R09959, EC 4.1.2.50). Catalysed by 6-pyruvoyltetrahydropterin/6-carboxytetrahydropterin synthase: queD (AB3X10_19225).
Step 6: 6-Carboxy-5,6,7,8-tetrahydropterin <=> 7-Carboxy-7-carbaguanine. 6-Carboxy-5,6,7,8-tetrahydropterin <=> 7-Carboxy-7-carbaguanine + Ammonia (R10002, EC 4.3.99.3). Catalysed by 7-carboxy-7-deazaguanine synthase: queE (AB3X10_06180).
Step 7: 7-Carboxy-7-carbaguanine <=> 7-Cyano-7-carbaguanine. 2 ATP + Ammonia + 7-Carboxy-7-carbaguanine <=> 2 AMP + 2 Diphosphate + 7-Cyano-7-carbaguanine (R09978, EC 6.3.4.20). Catalysed by 7-cyano-7-deazaguanine synthase: queC (AB3X10_06185).
Step 8: 7-Cyano-7-carbaguanine <=> 7-Aminomethyl-7-carbaguanine. 7-Aminomethyl-7-carbaguanine + 2 NADP+ <=> 7-Cyano-7-carbaguanine + 2 NADPH + 2 H+ (R07605, EC 1.7.1.13). Catalysed by 7-cyano-7-deazaguanine reductase: queF (AB3X10_02920).

## Reaction sequence 7 (genes listed for only part of it)
Step 1: alpha-D-Glucose <=> alpha-D-Glucose 6-phosphate. Reaction R01786 or R02189 or R09085.
Step 2: alpha-D-Glucose 6-phosphate <=> D-Fructose 6-phosphate (R13199, EC 5.3.1.9). Catalysed by glucose-6-phosphate isomerase: pgi (AB3X10_12665).
Step 3: D-Fructose 6-phosphate <=> D-Fructose 1,6-bisphosphate. Reaction R00756 or R05805.
Step 4: D-Fructose 1,6-bisphosphate <=> Glycerone phosphate + D-Glyceraldehyde 3-phosphate (R01068, EC 4.1.2.13). Catalysed by fructose-bisphosphate aldolase, class I: AB3X10_05375.
Step 5: Glycerone phosphate <=> D-Glyceraldehyde 3-phosphate. D-Glyceraldehyde 3-phosphate <=> Glycerone phosphate (R01015, EC 5.3.1.1). Catalysed by triosephosphate isomerase (TIM): tpiA (AB3X10_14765).
Step 6: D-Glyceraldehyde 3-phosphate <=> 3-Phospho-D-glyceroyl phosphate. D-Glyceraldehyde 3-phosphate + Orthophosphate + NAD+ <=> 3-Phospho-D-glyceroyl phosphate + NADH + H+ (R01061, EC 1.2.1.12). Catalysed by glyceraldehyde 3-phosphate dehydrogenase (phosphorylating): gap (AB3X10_05300).
Step 7: 3-Phospho-D-glyceroyl phosphate <=> 3-Phospho-D-glycerate. Reaction R01512.
Step 8: 3-Phospho-D-glycerate <=> 2-Phospho-D-glycerate. 2-Phospho-D-glycerate <=> 3-Phospho-D-glycerate (R01518, EC 5.4.2.11). Catalysed by 2,3-bisphosphoglycerate-dependent phosphoglycerate mutase: gpmA (AB3X10_07680).
Step 9: 2-Phospho-D-glycerate <=> Phosphoenolpyruvate. 2-Phospho-D-glycerate <=> Phosphoenolpyruvate + H2O (R00658, EC 4.2.1.11). Catalysed by enolase 1/2/3: eno (AB3X10_13285).
Step 10: Phosphoenolpyruvate <=> Pyruvate. ATP + Pyruvate <=> ADP + Phosphoenolpyruvate (R00200, EC 2.7.1.40). Catalysed by pyruvate kinase: pyk (AB3X10_05370).

## Reaction sequence 8 (genes listed for only part of it)
Step 1: L-Aspartate <=> 4-Phospho-L-aspartate. ATP + L-Aspartate <=> ADP + 4-Phospho-L-aspartate (R00480, EC 2.7.2.4). Catalysed by bifunctional aspartokinase / homoserine dehydrogenase 1: thrA (AB3X10_12555); bifunctional diaminopimelate decarboxylase / aspartate kinase: AB3X10_07425.
Step 2: 4-Phospho-L-aspartate <=> L-Aspartate 4-semialdehyde. Reaction R02291.
Step 3: L-Aspartate 4-semialdehyde <=> (2S,4S)-4-Hydroxy-2,3,4,5-tetrahydrodipicolinate. Reaction R10147.
Step 4: (2S,4S)-4-Hydroxy-2,3,4,5-tetrahydrodipicolinate <=> 2,3,4,5-Tetrahydrodipicolinate. 2,3,4,5-Tetrahydrodipicolinate + NAD+ + H2O <=> (2S,4S)-4-Hydroxy-2,3,4,5-tetrahydrodipicolinate + NADH + H+ (R04198, EC 1.17.1.8). Catalysed by 4-hydroxy-tetrahydrodipicolinate reductase: dapB (AB3X10_12350). Alternatively: 2,3,4,5-Tetrahydrodipicolinate + NADP+ + H2O <=> (2S,4S)-4-Hydroxy-2,3,4,5-tetrahydrodipicolinate + NADPH + H+ (R04199, EC 1.17.1.8). Catalysed by 4-hydroxy-tetrahydrodipicolinate reductase: dapB.
Step 5: 2,3,4,5-Tetrahydrodipicolinate <=> N-Succinyl-2-L-amino-6-oxoheptanedioate. Succinyl-CoA + 2,3,4,5-Tetrahydrodipicolinate + H2O <=> CoA + N-Succinyl-2-L-amino-6-oxoheptanedioate (R04365, EC 2.3.1.117). Catalysed by 2,3,4,5-tetrahydropyridine-2,6-dicarboxylate N-succinyltransferase: dapD (AB3X10_08370).
Step 6: N-Succinyl-2-L-amino-6-oxoheptanedioate <=> N-Succinyl-LL-2,6-diaminoheptanedioate. Reaction R04475.
Step 7: N-Succinyl-LL-2,6-diaminoheptanedioate <=> LL-2,6-Diaminoheptanedioate. N-Succinyl-LL-2,6-diaminoheptanedioate + H2O <=> Succinate + LL-2,6-Diaminoheptanedioate (R02734, EC 3.5.1.18). Catalysed by succinyl-diaminopimelate desuccinylase: dapE (AB3X10_08380).
Step 8: LL-2,6-Diaminoheptanedioate <=> meso-2,6-Diaminoheptanedioate (R02735, EC 5.1.1.7). Catalysed by diaminopimelate epimerase: dapF (AB3X10_03710).
Step 9: meso-2,6-Diaminoheptanedioate <=> L-Lysine. meso-2,6-Diaminoheptanedioate <=> L-Lysine + CO2 (R00451, EC 4.1.1.20). Catalysed by bifunctional diaminopimelate decarboxylase / aspartate kinase: AB3X10_07425.

## Reaction sequence 9 (genes listed for only part of it)
Step 1: Phosphoenolpyruvate + D-Erythrose 4-phosphate <=> 2-Dehydro-3-deoxy-D-arabino-heptonate 7-phosphate. Phosphoenolpyruvate + D-Erythrose 4-phosphate + H2O <=> 2-Dehydro-3-deoxy-D-arabino-heptonate 7-phosphate + Orthophosphate (R01826, EC 2.5.1.54). Catalysed by 3-deoxy-7-phosphoheptulonate synthase: AB3X10_17545.
Step 2: 2-Dehydro-3-deoxy-D-arabino-heptonate 7-phosphate <=> 3-Dehydroquinate. 2-Dehydro-3-deoxy-D-arabino-heptonate 7-phosphate <=> 3-Dehydroquinate + Orthophosphate (R03083, EC 4.2.3.4). Catalysed by 3-dehydroquinate synthase: aroB (AB3X10_06905).
Step 3: 3-Dehydroquinate <=> 3-Dehydroshikimate. 3-Dehydroquinate <=> 3-Dehydroshikimate + H2O (R03084, EC 4.2.1.10). Catalysed by 3-dehydroquinate dehydratase II: aroQ (AB3X10_20500).
Step 4: 3-Dehydroshikimate <=> Shikimate. Shikimate + NADP+ <=> 3-Dehydroshikimate + NADPH + H+ (R02413, EC 1.1.1.25). Catalysed by shikimate dehydrogenase: aroE (AB3X10_01860).
Step 5: Shikimate <=> Shikimate 3-phosphate. Reaction R02412.
Step 6: Shikimate 3-phosphate <=> 5-O-(1-Carboxyvinyl)-3-phosphoshikimate. Phosphoenolpyruvate + Shikimate 3-phosphate <=> Orthophosphate + 5-O-(1-Carboxyvinyl)-3-phosphoshikimate (R03460, EC 2.5.1.19). Catalysed by 3-phosphoshikimate 1-carboxyvinyltransferase: aroA (AB3X10_10500).
Step 7: 5-O-(1-Carboxyvinyl)-3-phosphoshikimate <=> Chorismate. 5-O-(1-Carboxyvinyl)-3-phosphoshikimate <=> Chorismate + Orthophosphate (R01714, EC 4.2.3.5). Catalysed by chorismate synthase: aroC (AB3X10_14860).

## Reaction sequence 10 (genes listed for only part of it)
Step 1: GTP <=> 2,5-Diamino-6-(5-phospho-D-ribosylamino)pyrimidin-4(3H)-one. GTP + 4 H2O <=> Formate + 2,5-Diamino-6-(5-phospho-D-ribosylamino)pyrimidin-4(3H)-one + 2 Orthophosphate (R00425, EC 3.5.4.25). Catalysed by GTP cyclohydrolase II: ribA (AB3X10_03165); 3,4-dihydroxy 2-butanone 4-phosphate synthase / GTP cyclohydrolase II: ribB (AB3X10_18655).
Step 2: 2,5-Diamino-6-(5-phospho-D-ribosylamino)pyrimidin-4(3H)-one <=> 5-Amino-6-(5'-phosphoribosylamino)uracil. 2,5-Diamino-6-(5-phospho-D-ribosylamino)pyrimidin-4(3H)-one + H2O <=> 5-Amino-6-(5'-phosphoribosylamino)uracil + Ammonia (R03459, EC 3.5.4.26). Catalysed by diaminohydroxyphosphoribosylaminopyrimidine deaminase / 5-amino-6-(5-phosphoribosylamino)uracil reductase: ribD (AB3X10_18665).
Step 3: 5-Amino-6-(5'-phosphoribosylamino)uracil <=> 5-Amino-6-(5'-phospho-D-ribitylamino)uracil. 5-Amino-6-(5'-phospho-D-ribitylamino)uracil + NADP+ <=> 5-Amino-6-(5'-phosphoribosylamino)uracil + NADPH + H+ (R03458, EC 1.1.1.193). Catalysed by diaminohydroxyphosphoribosylaminopyrimidine deaminase / 5-amino-6-(5-phosphoribosylamino)uracil reductase: ribD.
Step 4: 5-Amino-6-(5'-phospho-D-ribitylamino)uracil <=> 5-Amino-6-(1-D-ribitylamino)uracil. 5-Amino-6-(5'-phospho-D-ribitylamino)uracil + H2O <=> 5-Amino-6-(1-D-ribitylamino)uracil + Orthophosphate (R07280, EC 3.1.3.104). Catalysed by FMN hydrolase / 5-amino-6-(5-phospho-D-ribitylamino)uracil phosphatase: AB3X10_21510.
Step 5: New starting compound: D-Ribulose 5-phosphate <=> L-3,4-Dihydroxybutan-2-one 4-phosphate. D-Ribulose 5-phosphate <=> L-3,4-Dihydroxybutan-2-one 4-phosphate + Formate (R07281, EC 4.1.99.12). Catalysed by 3,4-dihydroxy 2-butanone 4-phosphate synthase / GTP cyclohydrolase II: ribB.
Step 6: 5-Amino-6-(1-D-ribitylamino)uracil + L-3,4-Dihydroxybutan-2-one 4-phosphate <=> 6,7-Dimethyl-8-(D-ribityl)lumazine. 5-Amino-6-(1-D-ribitylamino)uracil + L-3,4-Dihydroxybutan-2-one 4-phosphate <=> 6,7-Dimethyl-8-(D-ribityl)lumazine + 2 H2O + Orthophosphate (R04457, EC 2.5.1.78). Catalysed by 6,7-dimethyl-8-ribityllumazine synthase: ribH (AB3X10_18650).
Step 7: 6,7-Dimethyl-8-(D-ribityl)lumazine <=> Riboflavin. Reaction R00066.
Step 8: Riboflavin <=> FMN. Reaction R00549.
Step 9: FMN <=> FAD. Reaction R00161.

## Reaction sequence 11 (genes listed for only part of it)
Step 1: D-Fructose 6-phosphate <=> D-Glucosamine 6-phosphate. Reaction R00768.
Step 2: D-Glucosamine 6-phosphate <=> alpha-D-Glucosamine 1-phosphate. alpha-D-Glucosamine 1-phosphate <=> D-Glucosamine 6-phosphate (R02060, EC 5.4.2.10). Catalysed by phosphoglucosamine mutase: glmM (AB3X10_14800).
Step 3: alpha-D-Glucosamine 1-phosphate <=> N-Acetyl-alpha-D-glucosamine 1-phosphate. Acetyl-CoA + alpha-D-Glucosamine 1-phosphate <=> CoA + N-Acetyl-alpha-D-glucosamine 1-phosphate (R05332, EC 2.3.1.157). Catalysed by bifunctional UDP-N-acetylglucosamine pyrophosphorylase / glucosamine-1-phosphate N-acetyltransferase: glmU (AB3X10_19465).
Step 4: N-Acetyl-alpha-D-glucosamine 1-phosphate <=> UDP-N-acetyl-alpha-D-glucosamine. UTP + N-Acetyl-alpha-D-glucosamine 1-phosphate <=> Diphosphate + UDP-N-acetyl-alpha-D-glucosamine (R00416, EC 2.7.7.23). Catalysed by bifunctional UDP-N-acetylglucosamine pyrophosphorylase / glucosamine-1-phosphate N-acetyltransferase: glmU.
Step 5: UDP-N-acetyl-alpha-D-glucosamine <=> UDP-N-acetyl-3-(1-carboxyvinyl)-D-glucosamine. Phosphoenolpyruvate + UDP-N-acetyl-alpha-D-glucosamine <=> UDP-N-acetyl-3-(1-carboxyvinyl)-D-glucosamine + Orthophosphate (R00660, EC 2.5.1.7). Catalysed by UDP-N-acetylglucosamine 1-carboxyvinyltransferase: murA (AB3X10_07205).
Step 6: UDP-N-acetyl-3-(1-carboxyvinyl)-D-glucosamine <=> UDP-N-acetylmuramate. UDP-N-acetylmuramate + NAD+ <=> UDP-N-acetyl-3-(1-carboxyvinyl)-D-glucosamine + NADH + H+ (R03191, EC 1.3.1.98). Catalysed by UDP-N-acetylmuramate dehydrogenase: murB (AB3X10_12600). Alternatively: UDP-N-acetylmuramate + NADP+ <=> UDP-N-acetyl-3-(1-carboxyvinyl)-D-glucosamine + NADPH + H+ (R03192, EC 1.3.1.98). Catalysed by UDP-N-acetylmuramate dehydrogenase: murB.

## Reaction sequence 12 (genes listed for only part of it)
Step 1: Oxaloacetate + Propanoyl-CoA <=> 2-Methylcitrate. 2-Methylcitrate + CoA <=> Propanoyl-CoA + Oxaloacetate + H2O (R00931, EC 2.3.3.5). Catalysed by 2-methylcitrate synthase: prpC (AB3X10_16860).
Step 2: 2-Methylcitrate <=> 2-Methyl-trans-aconitate. 2-Methylcitrate <=> 2-Methyl-trans-aconitate + H2O (R11263, EC 4.2.1.117). Catalysed by 2-methylcitrate dehydratase (2-methyl-trans-aconitate forming): acnD (AB3X10_16855).
Step 3: 2-Methyl-trans-aconitate <=> (Z)-But-2-ene-1,2,3-tricarboxylate (R11264, EC 5.3.3.-). Catalysed by 2-methylaconitate isomerase: prpF (AB3X10_16845).
Step 4: (Z)-But-2-ene-1,2,3-tricarboxylate <=> (2S,3R)-3-Hydroxybutane-1,2,3-tricarboxylate. (2S,3R)-3-Hydroxybutane-1,2,3-tricarboxylate <=> (Z)-But-2-ene-1,2,3-tricarboxylate + H2O (R04425, EC 4.2.1.99). Catalysed by aconitate hydratase 2 / 2-methylisocitrate dehydratase: acnB (AB3X10_12255); aconitate hydratase A / 2-methylisocitrate dehydratase: acnA (AB3X10_12270).
Step 5: (2S,3R)-3-Hydroxybutane-1,2,3-tricarboxylate <=> Succinate. (2S,3R)-3-Hydroxybutane-1,2,3-tricarboxylate <=> Pyruvate + Succinate (R00409, EC 4.1.3.30). Catalysed by isocitrate/methylisocitrate lyase: aceA (AB3X10_01515); methylisocitrate lyase: prpB (AB3X10_16870).
Step 6: Succinate <=> Fumarate. Quinone + Succinate <=> Hydroquinone + Fumarate (R02164, EC 1.3.5.1). Catalysed by succinate dehydrogenase flavoprotein subunit: sdhA (AB3X10_13760); succinate dehydrogenase cytochrome b subunit: sdhC (AB3X10_13770); succinate dehydrogenase membrane anchor subunit: sdhD (AB3X10_13765).
Step 7: Fumarate <=> (S)-Malate. Reaction R01082.
Step 8: (S)-Malate <=> Oxaloacetate. Reaction R00342 or R00361.

## Reaction sequence 13 (genes listed for only part of it)
Step 1: L-Leucine <=> 4-Methyl-2-oxopentanoate. Reaction R01090.
Step 2: 4-Methyl-2-oxopentanoate + Enzyme N6-(lipoyl)lysine => [Dihydrolipoyllysine-residue (2-methylpropanoyl)transferase] S-(3-methylbutanoyl)dihydrolipoyllysine. 4-Methyl-2-oxopentanoate + Thiamin diphosphate <=> 3-Methyl-1-hydroxybutyl-ThPP + CO2 (R07601, EC 1.2.4.4). Catalysed by 2-oxoisovalerate dehydrogenase E1 component subunit alpha: pdhA (AB3X10_20970). Then: 3-Methyl-1-hydroxybutyl-ThPP + Enzyme N6-(lipoyl)lysine <=> [Dihydrolipoyllysine-residue (2-methylpropanoyl)transferase] S-(3-methylbutanoyl)dihydrolipoyllysine + Thiamin diphosphate (R07602, EC 1.2.4.4). Catalysed by 2-oxoisovalerate dehydrogenase E1 component subunit alpha: pdhA.
Step 3: [Dihydrolipoyllysine-residue (2-methylpropanoyl)transferase] S-(3-methylbutanoyl)dihydrolipoyllysine <=> 3-Methylbutanoyl-CoA + Enzyme N6-(dihydrolipoyl)lysine. Reaction R04097.
Step 4: Enzyme N6-(dihydrolipoyl)lysine <=> Enzyme N6-(lipoyl)lysine. Enzyme N6-(dihydrolipoyl)lysine + NAD+ <=> Enzyme N6-(lipoyl)lysine + NADH + H+ (R07618, EC 1.8.1.4). Catalysed by dihydrolipoyl dehydrogenase: lpdA (AB3X10_10015), lpdA (AB3X10_19535).
Step 5: From the product of step 3: 3-Methylbutanoyl-CoA <=> 3-Methylcrotonyl-CoA. Reaction R04095.
Step 6: 3-Methylcrotonyl-CoA <=> 3-Methylglutaconyl-CoA. ATP + 3-Methylcrotonyl-CoA + HCO3- <=> ADP + Orthophosphate + 3-Methylglutaconyl-CoA (R04138, EC 6.4.1.4). Catalysed by 3-methylcrotonyl-CoA carboxylase beta subunit: AB3X10_21955.

This pathway is Metabolic pathways - Xanthomonas bundabergensis.
KEGG pathway xbn01100
Class: Pathway map
